Pathway: Sulfur relay system - Staphylococcus aureus subsp. aureus NCTC8325
KEGG pathway sao04122
Organism: Staphylococcus aureus subsp. aureus NCTC8325 (Prokaryotes > Bacteria > Bacilli > Staphylococcus)
Genes are placed on KEGG's reference pathway by orthology. The organism may not use every step.
Class: Genetic Information Processing > Folding, sorting and degradation

Interactions and regulation (reference wiring, genes placed by orthology)
- SAOUHSC_02538 [moaD] binds SAOUHSC_02545 [moeB].
- SAOUHSC_02538 [moaD] activates SAOUHSC_02540 [MOCS2B].
- SAOUHSC_01727 [iscS]/SAOUHSC_01825 [iscS] activates SAOUHSC_02545 [moeB].
- SAOUHSC_01727 [iscS]/SAOUHSC_01825 [iscS] activates SAOUHSC_01824 [thiI].

Genes
- SAOUHSC_01727: hypothetical protein [K04487; EC 2.8.1.7]
- SAOUHSC_01825: hypothetical protein [K04487; EC 2.8.1.7]
- SAOUHSC_02540: molybdopterin converting factor moa [K03635; EC 2.8.1.12]
- SAOUHSC_02536: molybdenum cofactor biosynthesis protein A [K03639; EC 4.1.99.22]
- SAOUHSC_02538: molybdopterin converting factor subunit 1 [K03636]
- SAOUHSC_02545: hypothetical protein [K21029; EC 2.7.7.80]
- moaC (SAOUHSC_02543): molybdenum cofactor biosynthesis protein MoaC [K03637; EC 4.6.1.17]
- SAOUHSC_02544: molybdopterin precursor biosynthesis MoaB [K03638; EC 2.7.7.75]
- SAOUHSC_01824: thiamine biosynthesis protein ThiI [K03151; EC 2.8.1.4]
